One subsystem of P3_F11 (Mvgnu/glyclact), a genome-scale metabolic model of an organism or community that the file does not name: 5 reactions and 4 genes.
The model file names no subsystems; reactions are grouped by the subsystem or pathway that their identifiers have in BiGG, VMH, KEGG or MetaCyc, so a group may be only a fragment of its pathway.

1. Acetyl-CoA synthase (propionate), EC 6.2.1.17
   ATP + Coenzyme A + Propionate (n-C3:0) -> AMP + Propanoyl-CoA + Diphosphate  (cytosol)
   Genes: GDKLPKPP_01024 or GDKLPKPP_03504

2. PACPT_1
   Coenzyme A + Propionyladenylate <-> AMP + Propanoyl-CoA  (cytosol)
   Genes: GDKLPKPP_03504

3. Propionyl-CoA carboxylase, EC 6.4.1.3
   ATP + Bicarbonate + Propanoyl-CoA -> ADP + H+ + (S)-Methylmalonyl-CoA + Phosphate  (cytosol)
   Genes: GDKLPKPP_01533 or GDKLPKPP_03503

4. APAT_1
   ATP + Propionate (n-C3:0) <-> Propionyladenylate + Diphosphate  (cytosol)
   Genes: GDKLPKPP_03504

5. (S)-Methylmalonate semialdehyde:NAD+ oxidoreductase (CoA-propanoylating), EC 1.2.1.27
   Coenzyme A + (S)-Methylmalonate semialdehyde + Nicotinamide adenine dinucleotide -> CO2 + Nicotinamide adenine dinucleotide - reduced + Propanoyl-CoA  (cytosol)

Subsystem: Propanoate metabolism